De Novo Triacylglycerol Biosynthesis TG(i-24:0/a-13:0/22:0) (SMP0042838, PW043742)

Organism: Homo sapiens
Category: Metabolic

Summary
A triglyceride (TG, triacylglycerol, TAG, or triacylglyceride) is an ester derived from glycerol and three fatty acids. Triglycerides are the main constituents of body fat in humans and other animals, as well as vegetable fat. They are also present in the blood to enable the bidirectional transference of adipose fat and blood glucose from the liver, and are a major component of human skin oils. (Wikipedia) De novo biosynthesis of triglycerides is also known as the phosphatidic acid pathway, and it is mainly associated with the liver and adipose tissue. All membrane-localized enzymes are coloured dark green in the image. First, dihydroxyacetone phosphate (or glycerone phosphate) from glycolysis is used by the cytosolic enzyme glycerol-3-phosphate dehydrogenase [NAD(+)] to synthesize sn-glycerol 3-phosphate. Second, the mitochondrial outer membrane enzyme glycerol-3-phosphate acyltransferase esterifies an acyl-group to the sn-1 position of sn-glycerol 3-phosphate to form 1-acyl-sn-glycerol 3-phosphate (lysophosphatidic acid or LPA). The next three steps are localized to the endoplasmic reticulum membrane. The enzyme 1-acyl-sn-glycerol-3-phosphate acyltransferase converts LPA into phosphatidic acid (1,2-diacyl-sn-glycerol 3-phosphate) by esterifying an acyl-group to the sn-2 position of the glycerol backbone. Next, magnesium-dependent phosphatidate phosphatase catalyzes the conversion of phosphatidic acid into diacylglycerol. Last, the enzyme diacylglycerol O-acyltransferase synthesizes triacylglycerol from diacylglycerol and a fatty acyl-CoA.

Reactions and transport
1. NADH + Dihydroxyacetone phosphate + Hydrogen Ion => NAD + Glycerol 3-phosphate; catalysed by Glycerol-3-phosphate dehydrogenase [NAD(+)], cytoplasmic (GPD1)
2. Isotetracosanoyl-CoA + Glycerol 3-phosphate => Coenzyme A + LPA(i-24:0/0:0); catalysed by Glycerol-3-phosphate acyltransferase 1, mitochondrial (GPAM)
3. Anteisotridecanoyl-CoA + LPA(i-24:0/0:0) => Coenzyme A + PA(i-24:0/a-13:0); catalysed by 1-acyl-sn-glycerol-3-phosphate acyltransferase alpha (AGPAT1)
4. Water + PA(i-24:0/a-13:0) => DG(i-24:0/a-13:0/0:0) + Phosphate; catalysed by Phosphatidate phosphatase LPIN1 (LPIN1)
5. DG(i-24:0/a-13:0/0:0) + Docosanoyl-CoA => Coenzyme A + TG(i-24:0/a-13:0/22:0); catalysed by Diacylglycerol O-acyltransferase 1 (DGAT1)

Linked pathways
Glycolysis via Dihydroxyacetone phosphate

Proteins
Glycerol-3-phosphate acyltransferase 1, mitochondrial (GPAM, Q9HCL2); Glycerol-3-phosphate dehydrogenase [NAD(+)], cytoplasmic (GPD1, P21695); 1-acyl-sn-glycerol-3-phosphate acyltransferase alpha (AGPAT1, Q99943); Diacylglycerol O-acyltransferase 1 (DGAT1, O75907); Phosphatidate phosphatase LPIN1 (LPIN1, Q14693)

Metabolites
Anteisotridecanoyl-CoA; Coenzyme A; DG(i-24:0/a-13:0/0:0); Dihydroxyacetone phosphate; Docosanoyl-CoA; Glycerol 3-phosphate; Hydrogen Ion; Isotetracosanoyl-CoA; LPA(i-24:0/0:0); NAD; NADH; PA(i-24:0/a-13:0); Phosphate; TG(i-24:0/a-13:0/22:0); Water

References
PMID 18238778, PMID 21873652, PMID 16214399, PMID 8944226, PMID 24549054, PMID 7772607, PMID 14702039, PMID 17974005